One subsystem of SRR9220546.asm1 (Gibbons-Lab/2021_microbiome_course_data), a genome-scale metabolic model of an organism or community that the file does not name: 4 reactions and 2 genes.
The model file names no subsystems; reactions are grouped by the subsystem or pathway that their identifiers have in BiGG, VMH, KEGG or MetaCyc, so a group may be only a fragment of its pathway.

1. APAT_1
   ATP + Propionate (n-C3:0) <=> Propionyladenylate + Diphosphate  (cytosol)
   Genes: k141_145_5

2. PACPT_1
   CoA + Propionyladenylate <=> AMP + Propanoyl-CoA  (cytosol)
   Genes: k141_145_5

3. Propionyl-CoA carboxylase, EC 6.4.1.3
   ATP + Bicarbonate + Propanoyl-CoA => ADP + H+ + (S)-Methylmalonyl-CoA + Phosphate  (cytosol)
   Genes: k141_62_34
   Rhea 23720, 23721; KEGG R01859; MetaNetX MNXR103100

4. (S)-Methylmalonate semialdehyde:NAD+ oxidoreductase (CoA-propanoylating), EC 1.2.1.27
   CoA + (S)-Methylmalonate semialdehyde + NAD+ => CO2 + NADH + Propanoyl-CoA  (cytosol)
   Rhea 31047, 31048; KEGG R00935; MetaNetX MNXR101666

Genes: k141_145_5, k141_62_34

Subsystem: Propanoate metabolism